SRR22360834_bin.7 (ParkinsonLab/Chicken_microbiome): 3-methylbutanol biosynthesis (engineered)
Organism: an organism or community that the file does not name
17 reactions and 2 genes.

- NAD + Ethanol <-> H+ + Acetaldehyde + NADH in the cytosol. Ethanol:NAD+ oxidoreductase (EC 1.1.1.1), encoded by k141_3816_4961_2403. KEGG R00754; MetaNetX MNXR95725.
- NAD + Glycerol <-> H+ + NADH + D-Glyceraldehyde in the cytosol. Glycerol:NAD+ oxidoreductase (EC 1.1.1.1), encoded by k141_3816_4961_2403. KEGG R01036; MetaNetX MNXR95709.
- NAD + Retinol <-> H+ + NADH + Retinal in the cytosol. Retinol:NAD+ oxidoreductase (EC 1.1.1.1), encoded by k141_3816_4961_2403. KEGG R02124; MetaNetX MNXR103439.
- H+ + NADH + Propanal <-> NAD + Optal in the cytosol. Propane-1,3-diol:NAD+ 1-oxidoreductase (EC 1.1.1.1), encoded by k141_3816_4961_2403 or k141_676_2412_3560. KEGG R02377; MetaNetX MNXR95727.
- NAD + 2-phenylethanol <-> H+ + NADH + alpha-Tolualdehyde in the cytosol. Phenylethylalcohol:NAD+ oxidoreductase (EC 1.1.1.1), encoded by k141_3816_4961_2403. KEGG R02611; MetaNetX MNXR95722.
- NAD + Tyrosol <-> H+ + NADH + 4-Hydroxyphenylacetaldehyde in the cytosol. 4-Hydroxyphenylethanol:NAD+ oxidoreductase (EC 1.1.1.1), encoded by k141_3816_4961_2403. KEGG R04304; MetaNetX MNXR108795.
- NAD + 5beta-Cholestane-3alpha,7alpha,26-triol <-> H+ + NADH + 3alpha,7alpha-Dihydroxy-5beta-cholestan-26-al in the cytosol. rxn03282 (EC 1.1.1.1), encoded by k141_3816_4961_2403. KEGG R04805; MetaNetX MNXR109129.
- NAD + 3,4-Dihydroxyphenylethyleneglycol <-> H+ + NADH + 3,4-Dihydroxymandelaldehyde in the cytosol. 3,4-Dihydroxyphenylethyleneglycol:NAD+ oxidoreductase (EC 1.1.1.1), encoded by k141_3816_4961_2403. KEGG R04880; MetaNetX MNXR94833.
- NAD + Isoamyl alcohol <-> H+ + NADH + 3-Methylbutanal in the cytosol. 3-Methylbutanol:NAD(P) oxidoreductase (EC 1.1.1.1), encoded by k141_3816_4961_2403. MetaNetX MNXR95720.
- NAD + 1-Naphthalenemethanol <-> H+ + NADH + 1-Naphthaldehyde in the cytosol. 1-hydroxymethylnaphthalene:NAD+ oxidoreductase (EC 1.1.1.1), encoded by k141_3816_4961_2403. KEGG R06917; MetaNetX MNXR110642.
- NAD + (2-Naphthyl)methanol <-> H+ + NADH + 2-Naphthaldehyde in the cytosol. (2-naphthyl)methanol:NAD+ oxidoreductase (EC 1.1.1.1), encoded by k141_3816_4961_2403. KEGG R06927; MetaNetX MNXR110652.
- H+ + NADH + Chloral hydrate -> H2O + NAD + Trichloroethanol in the cytosol. Trichloroethanol:NAD+ oxidoreductase (EC 1.1.1.1), encoded by k141_3816_4961_2403. KEGG R07105; MetaNetX MNXR110813.
- H+ + NADH + Aldophosphamide <-> NAD + Alcophosphamide in the cytosol. alcophosphamide:NAD+ oxidoreductase (EC 1.1.1.1), encoded by k141_3816_4961_2403. KEGG R08281; MetaNetX MNXR111836.
- NAD + 2-Phenyl-1,3-propanediol monocarbamate <-> H+ + NADH + 3-Carbamoyl-2-phenylpropionaldehyde in the cytosol. 2-phenyl-1,3-propanediol monocarbamate:NAD+ oxidoreductase (EC 1.1.1.1), encoded by k141_3816_4961_2403. KEGG R08306; MetaNetX MNXR111858.
- NAD + 4-Hydroxy-5-phenyltetrahydro-1,3-oxazin-2-one <-> H+ + NADH + 5-Phenyl-1,3-oxazinane-2,4-dione in the cytosol. 4-hydroxy-5-phenyltetrahydro-1,3-oxazin-2-one:NAD+ oxidoreductase (EC 1.1.1.1), encoded by k141_3816_4961_2403. KEGG R08310; MetaNetX MNXR111862.
- NAD + trans-3-Chloro-2-propene-1-ol <-> H+ + NADH + 3-Chloroallyl aldehyde in the cytosol. trans-3-Chloro-2-propene-1-ol:NAD+ oxidoreductase (EC 1.1.1.1), encoded by k141_3816_4961_2403. KEGG R05233; MetaNetX MNXR109409.
- NAD + cis-3-Chloro-2-propene-1-ol <-> H+ + NADH + cis-3-Chloroallyl aldehyde in the cytosol. cis-3-Chloro-2-propene-1-ol:NAD+ oxidoreductase (EC 1.1.1.1), encoded by k141_3816_4961_2403. KEGG R05234; MetaNetX MNXR109410.